One subsystem of GCA_900637515.1 (dienerlab/2026_strain_course), a genome-scale metabolic model of an organism or community that the file does not name: 27 reactions and 4 genes.

1. Glycerol:NAD+ oxidoreductase, EC 1.1.1.21
   NAD + Glycerol ⇌ H+ + NADH + D-Glyceraldehyde  (cytosol)
   Genes: LR134375_1_1730 or LR134375_1_1854

2. Glycerol:NADP+ oxidoreductase, EC 1.1.1.21
   NADP + Glycerol ⇌ H+ + NADPH + D-Glyceraldehyde  (cytosol)
   Genes: LR134375_1_1662 or LR134375_1_1730 or LR134375_1_1733 or LR134375_1_1854

3. Xylitol:NADP+ oxidoreductase, EC 1.1.1.21
   NADP + Xylitol ⇌ H+ + NADPH + Xylose  (cytosol)
   Genes: LR134375_1_1730 or LR134375_1_1733

4. L-Arabitol:NAD+ 1-oxidoreductase, EC 1.1.1.21
   NAD + L-Lyxitol ⇌ H+ + NADH + L-Arabinose  (cytosol)
   Genes: LR134375_1_1730 or LR134375_1_1733

5. L-Arabitol:NADP+ 1-oxidoreductase, EC 1.1.1.21
   NADP + L-Lyxitol ⇌ H+ + NADPH + L-Arabinose  (cytosol)
   Genes: LR134375_1_1730 or LR134375_1_1733

6. D-Glucitol:NADP+ 1-oxidoreductase, EC 1.1.1.21
   NADP + Sorbitol ⇌ H+ + NADPH + D-Glucose  (cytosol)
   Genes: LR134375_1_1730 or LR134375_1_1733

7. Propane-1,2-diol:NAD+ 1-oxidoreductase, EC 1.1.1.21
   NADP + 1,2-Propanediol ⇌ H+ + NADPH + Lactaldehyde  (cytosol)
   Genes: LR134375_1_1730 or LR134375_1_1733

8. Lactaldehyde:NAD+ 1-oxidoreductase, EC 1.1.1.21
   NAD + Lactaldehyde ⇌ H+ + 2-Oxopropanal + NADH  (cytosol)
   Genes: LR134375_1_1730 or LR134375_1_1733

9. (R)-Lactaldehyde:NAD+ oxidoreductase, EC 1.1.1.21
   NAD + D-Lactaldehyde ⇌ H+ + 2-Oxopropanal + NADH  (cytosol)
   Genes: LR134375_1_1730 or LR134375_1_1733

10. aldose reductase (methylglyoxal), EC 1.1.1.21
   H+ + NADPH + 2-Oxopropanal ⇌ NADP + Acetol  (cytosol)
   Genes: LR134375_1_1730 or LR134375_1_1733

11. Lactaldehyde:NAD+ 1-oxidoreductase, EC 1.1.1.21
   NAD + L-Lactaldehyde ⇌ H+ + 2-Oxopropanal + NADH  (cytosol)
   Genes: LR134375_1_1730 or LR134375_1_1733

12. Alditol:NAD+ 1-oxidoreductase, EC 1.1.1.21
   NAD + Alditol ⇌ H+ + NADH + Aldose  (cytosol)
   Genes: LR134375_1_1730 or LR134375_1_1733

13. Alditol:NADP+ 1-oxidoreductase, EC 1.1.1.21
   NADP + Alditol ⇌ H+ + NADPH + Aldose  (cytosol)
   Genes: LR134375_1_1730 or LR134375_1_1733

14. galactitol:NAD+ 1-oxidoreductase, EC 1.1.1.21
   H+ + NADH + Galactose ⇌ NAD + Dulcose  (cytosol)
   Genes: LR134375_1_1730 or LR134375_1_1733

15. galactitol:NADP+ 1-oxidoreductase, EC 1.1.1.21
   H+ + NADPH + Galactose ⇌ NADP + Dulcose  (cytosol)
   Genes: LR134375_1_1730 or LR134375_1_1733

16. galactitol:NAD+ 1-oxidoreductase, EC 1.1.1.21
   H+ + NADH + beta D-Galactose ⇌ NAD + Dulcose  (cytosol)
   Genes: LR134375_1_1730 or LR134375_1_1733

17. galactitol:NAD+ 1-oxidoreductase, EC 1.1.1.21
   H+ + NADH + alpha-D-Galactose ⇌ NAD + Dulcose  (cytosol)
   Genes: LR134375_1_1730 or LR134375_1_1733

18. galactitol:NADP+ 1-oxidoreductase, EC 1.1.1.21
   H+ + NADPH + beta D-Galactose ⇌ NADP + Dulcose  (cytosol)
   Genes: LR134375_1_1730 or LR134375_1_1733

19. galactitol:NADP+ 1-oxidoreductase, EC 1.1.1.21
   H+ + NADPH + alpha-D-Galactose ⇌ NADP + Dulcose  (cytosol)
   Genes: LR134375_1_1730 or LR134375_1_1733

20. xylitol:NADP+ oxidoreductase, EC 1.1.1.21
   NADP + Xylitol ⇌ H+ + NADPH + alpha-D-Xylose  (cytosol)
   Genes: LR134375_1_1730 or LR134375_1_1733

21. xylitol:NADP+ oxidoreductase, EC 1.1.1.21
   NADP + Xylitol ⇌ H+ + NADPH + beta-D-Xylose  (cytosol)
   Genes: LR134375_1_1730 or LR134375_1_1733

22. L-Arabitol:NAD+ 1-oxidoreductase, EC 1.1.1.21
   NAD + L-Lyxitol ⇌ H+ + NADH + beta-L-Arabinose  (cytosol)
   Genes: LR134375_1_1730 or LR134375_1_1733

23. L-Arabitol:NADP+ 1-oxidoreductase, EC 1.1.1.21
   NADP + L-Lyxitol ⇌ H+ + NADPH + beta-L-Arabinose  (cytosol)
   Genes: LR134375_1_1730 or LR134375_1_1733

24. L-Arabitol:NAD+ 1-oxidoreductase, EC 1.1.1.21
   NAD + L-Lyxitol ⇌ H+ + NADH + alpha-L-Arabinose  (cytosol)
   Genes: LR134375_1_1730 or LR134375_1_1733

25. L-Arabitol:NADP+ 1-oxidoreductase, EC 1.1.1.21
   NADP + L-Lyxitol ⇌ H+ + NADPH + alpha-L-Arabinose  (cytosol)
   Genes: LR134375_1_1730 or LR134375_1_1733

26. Propane-1,2-diol:NAD+ 1-oxidoreductase, EC 1.1.1.21
   NADP + (2S)-propane-1,2-diol ⇌ H+ + NADPH + L-Lactaldehyde  (cytosol)
   Genes: LR134375_1_1730 or LR134375_1_1733

27. Propane-1,2-diol:NAD+ 1-oxidoreductase, EC 1.1.1.21
   NADP + (R)-1,2-Propanediol ⇌ H+ + NADPH + D-Lactaldehyde  (cytosol)
   Genes: LR134375_1_1730 or LR134375_1_1733

Genes: LR134375_1_1730, LR134375_1_1854, LR134375_1_1662, LR134375_1_1733

Subsystem: methylglyoxal degradation III